One subsystem of AGORA2 Streptococcus agalactiae GB00954, a genome-scale metabolic model of Streptococcus agalactiae GB00954, version 2.01: 20 reactions and 25 genes.

1. D-Arabinonate hydro-lyase
   D-Arabinonate ⇌ 2-Dehydro-3-deoxy-D-xylonate + H2O  (cytosol)
   Genes: WP_001270884.1

2. L-arabinitol:NADP oxidoreductase, EC 1.1.1.21
   L-arabinitol + NADP+ ⇌ L-arabinose + H+ + NADPH  (cytosol)
   Genes: SAG0368_RS0104000

3. L-arabinose isomerase, EC 5.3.1.4
   L-arabinose ⇌ L-Ribulose  (cytosol)
   Genes: SAG0368_RS0108485 or WP_001294263.1 or SAG0368_RS0108660

4. 2-deoxy-D-gluconate 3-dehydrogenase
   2-Deoxy-D-gluconate + NAD+ ⇌ 3-Dehydro-2-deoxy-D-gluconate + H+ + NADH  (cytosol)
   Genes: SAG0368_RS0109355

5. GDP-L-galactose phosphorylase
   phosphate + GDP-L-galactose ⇌ D-galactopyranose 1-phosphate + GDP + H+  (cytosol)
   Genes: WP_001238956.1

6. D-Gluconate:NAD+ 5-oxidoreductase
   D-gluconate + NAD+ ⇌ 5-Dehydro-D-gluconate + H+ + NADH  (cytosol)
   Genes: dhuD [WP_000139173.1]

7. D-Galactono-1,4-lactone hydroxyacylhydrolase
   gamma-D-Galactonolactone + H2O ⇌ D-Galactonate + H+  (cytosol)
   Genes: WP_000240199.1

8. ATP:D-galacturonate 1-phosphotransferase
   ATP + D-Galacturonate ⇌ ADP + D-Galacturonate 1-phosphate  (cytosol)
   Genes: udk [WP_001227823.1]

9. glucuronate isomerase (D-glucuronate), EC 5.3.1.12
   D-glucuronate ⇌ D-Fructuronate  (cytosol)
   Genes: SAG0368_RS0102650 or WP_000885297.1

10. Mannonate oxidoreductase, EC 1.1.1.57
   D-Mannonate + NAD+ ⇌ D-Fructuronate + H+ + NADH  (cytosol)
   Genes: SAG0368_RS0102640

11. glucuronate isomerase (D-galacturonate), EC 5.3.1.12
   D-Galacturonate ⇌ D-Tagaturonate  (cytosol)
   Genes: SAG0368_RS0102650 or WP_000885297.1

12. D-mannonate hydrolyase, EC 4.2.1.8
   D-Mannonate → 2-Dehydro-3-deoxy-D-gluconate + H2O  (cytosol)
   Genes: SAG0368_RS0102645 or WP_000426042.1

13. 2-dehydro-3-deoxygluconokinase, EC 2.7.1.178, 2.7.1.45
   2-Dehydro-3-deoxy-D-gluconate + ATP → 2-Dehydro-3-deoxy-D-gluconate 6-phosphate + ADP + H+  (cytosol)
   Genes: (SAG0368_RS0102670 or SAG0368_RS0109345) or SAG0368_RS0108110

14. 2-deoxy-D-gluconate 3-dehydrogenase
   2-Dehydro-3-deoxy-D-gluconate + NAD+ ⇌ 2,5-Diketo-3-deoxy-D-gluconate + H+ + NADH  (cytosol)
   Genes: SAG0368_RS0109355

15. L-ribulose-5-phosphate 3-epimerase, EC 5.1.3.22, 5.-.-.-
   L-Ribulose 5-phosphate ⇌ L-Xylulose 5-phosphate  (cytosol)
   Genes: 1154959.3.1374_38.peg

16. L-ribulose-phosphate 4-epimerase, EC 5.1.3.4
   L-Ribulose 5-phosphate ⇌ D-xylulose 5-phosphate(2-)  (cytosol)
   Genes: WP_001129982.1 or SAG0368_RS0107390

17. Rhamnulose-1-phosphate aldolase (xylulose-1-phosphate), EC 4.1.2.19
   L-Xylulose 1-phosphate → Dihydroxyacetone phosphate + glycolaldehyde  (cytosol)
   Genes: SAG0368_RS0107335

18. UDP galactose:undecaprenyl-phosphate galactose phosphotransferase
   Undecaprenyl phosphate + UDP-D-galactose(2-) ⇌ alpha-D-Galactosyl-diphosphoundecaprenol + UMP  (cytosol)
   Genes: SAG0368_RS0107480

19. UDP-glucose 4,6-hydro-lyase (UDP-4-dehydro-6-deoxy-D-glucose-forming)
   UDPglucose ⇌ H2O + UDP-4-dehydro-6-deoxy-D-glucose  (cytosol)
   Genes: WP_000426042.1 or SAG0368_RS0102645

20. xylose isomerase, EC 5.3.1.5
   aldehydo-D-xylose ⇌ D-xylulose  (cytosol)
   Genes: SAG0368_RS0107940 or QOR44_RS02235 [WP_000148892.1]

Subsystem: Pentose and glucuronate interconversions